Metabolic pathways - Bradyrhizobium diazoefficiens USDA 110 (part 3 of 10)
KEGG pathway bja01100
Organism: Bradyrhizobium diazoefficiens USDA 110 (Prokaryotes > Bacteria > Alphaproteobacteria > Bradyrhizobium)
Projected from a reference pathway through KEGG orthologs, so not all of it need apply to this organism.

Shikimate pathway, phosphoenolpyruvate + erythrose-4P => chorismate (module M00022, complete in this genome):
1. Phosphoenolpyruvate + D-Erythrose 4-phosphate <=> 2-Dehydro-3-deoxy-D-arabino-heptonate 7-phosphate. Phosphoenolpyruvate + D-Erythrose 4-phosphate + H2O <=> 2-Dehydro-3-deoxy-D-arabino-heptonate 7-phosphate + Orthophosphate (R01826, EC 2.5.1.54). Catalysed by 3-deoxy-7-phosphoheptulonate synthase: aroG (bll4389), blr3778.
2. 2-Dehydro-3-deoxy-D-arabino-heptonate 7-phosphate <=> 3-Dehydroquinate. 2-Dehydro-3-deoxy-D-arabino-heptonate 7-phosphate <=> 3-Dehydroquinate + Orthophosphate (R03083, EC 4.2.3.4). Catalysed by 3-dehydroquinate synthase: aroB (bll0187).
3. 3-Dehydroquinate <=> 3-Dehydroshikimate. 3-Dehydroquinate <=> 3-Dehydroshikimate + H2O (R03084, EC 4.2.1.10). Catalysed by 3-dehydroquinate dehydratase II: aroQ (bll4292), aroQ (bll6386), blr1201.
4. 3-Dehydroshikimate <=> Shikimate. Shikimate + NADP+ <=> 3-Dehydroshikimate + NADPH + H+ (R02413, EC 1.1.1.25). Catalysed by shikimate dehydrogenase: bll6392, aroE (bll7412), aroE (blr2257).
5. Shikimate <=> Shikimate 3-phosphate. ATP + Shikimate <=> ADP + Shikimate 3-phosphate (R02412, EC 2.7.1.71). Catalysed by shikimate kinase: bll0188.
6. Shikimate 3-phosphate <=> 5-O-(1-Carboxyvinyl)-3-phosphoshikimate. Phosphoenolpyruvate + Shikimate 3-phosphate <=> Orthophosphate + 5-O-(1-Carboxyvinyl)-3-phosphoshikimate (R03460, EC 2.5.1.19). Catalysed by 3-phosphoshikimate 1-carboxyvinyltransferase: aroA (blr0738).
7. 5-O-(1-Carboxyvinyl)-3-phosphoshikimate <=> Chorismate. 5-O-(1-Carboxyvinyl)-3-phosphoshikimate <=> Chorismate + Orthophosphate (R01714, EC 4.2.3.5). Catalysed by chorismate synthase: aroC (blr2631).

UDP-MurNAc biosynthesis, Fru-6P => UDP-MurNAc (module M00995, complete in this genome):
1. D-Fructose 6-phosphate <=> D-Glucosamine 6-phosphate. L-Glutamine + D-Fructose 6-phosphate <=> L-Glutamate + D-Glucosamine 6-phosphate (R00768, EC 2.6.1.16). Catalysed by glutamine---fructose-6-phosphate transaminase (isomerizing): glmS (bll4607), nodM (blr1632).
2. D-Glucosamine 6-phosphate <=> alpha-D-Glucosamine 1-phosphate. alpha-D-Glucosamine 1-phosphate <=> D-Glucosamine 6-phosphate (R02060, EC 5.4.2.10). Catalysed by phosphoglucosamine mutase: bll7408.
3. alpha-D-Glucosamine 1-phosphate <=> N-Acetyl-alpha-D-glucosamine 1-phosphate. Acetyl-CoA + alpha-D-Glucosamine 1-phosphate <=> CoA + N-Acetyl-alpha-D-glucosamine 1-phosphate (R05332, EC 2.3.1.157). Catalysed by bifunctional UDP-N-acetylglucosamine pyrophosphorylase / glucosamine-1-phosphate N-acetyltransferase: glmU (bll4608).
4. N-Acetyl-alpha-D-glucosamine 1-phosphate <=> UDP-N-acetyl-alpha-D-glucosamine. UTP + N-Acetyl-alpha-D-glucosamine 1-phosphate <=> Diphosphate + UDP-N-acetyl-alpha-D-glucosamine (R00416, EC 2.7.7.23). Catalysed by bifunctional UDP-N-acetylglucosamine pyrophosphorylase / glucosamine-1-phosphate N-acetyltransferase: glmU.
5. UDP-N-acetyl-alpha-D-glucosamine <=> UDP-N-acetyl-3-(1-carboxyvinyl)-D-glucosamine. Phosphoenolpyruvate + UDP-N-acetyl-alpha-D-glucosamine <=> UDP-N-acetyl-3-(1-carboxyvinyl)-D-glucosamine + Orthophosphate (R00660, EC 2.5.1.7). Catalysed by UDP-N-acetylglucosamine 1-carboxyvinyltransferase: murA (bll0822).
6. UDP-N-acetyl-3-(1-carboxyvinyl)-D-glucosamine <=> UDP-N-acetylmuramate. UDP-N-acetylmuramate + NAD+ <=> UDP-N-acetyl-3-(1-carboxyvinyl)-D-glucosamine + NADH + H+ (R03191, EC 1.3.1.98). Catalysed by UDP-N-acetylmuramate dehydrogenase: murB (bll6600). Alternatively: UDP-N-acetylmuramate + NADP+ <=> UDP-N-acetyl-3-(1-carboxyvinyl)-D-glucosamine + NADPH + H+ (R03192, EC 1.3.1.98). Catalysed by UDP-N-acetylmuramate dehydrogenase: murB.

Tryptophan biosynthesis, chorismate => tryptophan (module M00023, complete in this genome):
1. Chorismate <=> Anthranilate. Chorismate + Ammonia <=> Anthranilate + Pyruvate + H2O (R00985, EC 4.1.3.27). Catalysed by anthranilate synthase: trpE (blr2489). Alternatively: Chorismate + L-Glutamine <=> Anthranilate + Pyruvate + L-Glutamate (R00986, EC 4.1.3.27). Catalysed by anthranilate synthase: trpE.
2. Anthranilate <=> N-(5-Phospho-D-ribosyl)anthranilate. N-(5-Phospho-D-ribosyl)anthranilate + Diphosphate <=> Anthranilate + 5-Phospho-alpha-D-ribose 1-diphosphate (R01073, EC 2.4.2.18). Catalysed by anthranilate phosphoribosyltransferase: trpD (bll2049), trpD (blr4809).
3. N-(5-Phospho-D-ribosyl)anthranilate <=> 1-(2-Carboxyphenylamino)-1-deoxy-D-ribulose 5-phosphate (R03509, EC 5.3.1.24). Catalysed by phosphoribosylanthranilate isomerase: bll4991, bll8013, trpF (blr0744).
4. 1-(2-Carboxyphenylamino)-1-deoxy-D-ribulose 5-phosphate <=> Indoleglycerol phosphate. 1-(2-Carboxyphenylamino)-1-deoxy-D-ribulose 5-phosphate <=> Indoleglycerol phosphate + CO2 + H2O (R03508, EC 4.1.1.48). Catalysed by indole-3-glycerol phosphate synthase: trpC (blr4810).
5. Indoleglycerol phosphate <=> L-Tryptophan. L-Serine + Indoleglycerol phosphate <=> L-Tryptophan + D-Glyceraldehyde 3-phosphate + H2O (R02722, EC 4.2.1.20). Catalysed by tryptophan synthase alpha chain: trpA (blr0746); tryptophan synthase beta chain: trpB (blr0745).

Ornithine biosynthesis, glutamate => ornithine (module M00028, complete in this genome):
1. L-Glutamate <=> N-Acetyl-L-glutamate. Acetyl-CoA + L-Glutamate <=> CoA + N-Acetyl-L-glutamate (R00259, EC 2.3.1.1). Catalysed by glutamate N-acetyltransferase / amino-acid N-acetyltransferase: argJ (blr0206).
2. N-Acetyl-L-glutamate <=> N-Acetyl-L-glutamate 5-phosphate. ATP + N-Acetyl-L-glutamate <=> ADP + N-Acetyl-L-glutamate 5-phosphate (R02649, EC 2.7.2.8). Catalysed by acetylglutamate kinase: argB (blr8101).
3. N-Acetyl-L-glutamate 5-phosphate <=> N-Acetyl-L-glutamate 5-semialdehyde. N-Acetyl-L-glutamate 5-semialdehyde + Orthophosphate + NADP+ <=> N-Acetyl-L-glutamate 5-phosphate + NADPH + H+ (R03443, EC 1.2.1.38). Catalysed by N-acetyl-gamma-glutamyl-phosphate reductase: blr4358.
4. N-Acetyl-L-glutamate 5-semialdehyde <=> N-Acetylornithine. N-Acetylornithine + 2-Oxoglutarate <=> N-Acetyl-L-glutamate 5-semialdehyde + L-Glutamate (R02283, EC 2.6.1.11). Catalysed by acetylornithine/N-succinyldiaminopimelate aminotransferase: argD.
5. N-Acetylornithine <=> L-Ornithine. N-Acetylornithine + H2O <=> Acetate + L-Ornithine (R00669, EC 3.5.1.16). Catalysed by acetylornithine deacetylase: blr4156, blr5449. Alternatively: N-Acetylornithine + L-Glutamate <=> L-Ornithine + N-Acetyl-L-glutamate (R02282, EC 2.3.1.35). Catalysed by glutamate N-acetyltransferase / amino-acid N-acetyltransferase: argJ.

Glyoxylate cycle (module M00012, complete in this genome):
1. Acetyl-CoA + Oxaloacetate <=> Citrate. Reaction R00351 (cisZ, bll6374, cis, gltA), as in step 1 of module M00009.
2. Citrate <=> cis-Aconitate. Reaction R01325 (acnA), as in step 2 of module M00009.
3. cis-Aconitate <=> Isocitrate. Reaction R01900 (acnA), as in step 2 of module M00009.
4. Isocitrate <=> Glyoxylate. Isocitrate <=> Succinate + Glyoxylate (R00479, EC 4.1.3.1). Catalysed by isocitrate/methylisocitrate lyase: blr2455.
5. Acetyl-CoA + Glyoxylate <=> (S)-Malate. (S)-Malate + CoA <=> Acetyl-CoA + H2O + Glyoxylate (R00472, EC 2.3.3.9). Catalysed by malate synthase: glcB (bll1474).
6. (S)-Malate <=> Oxaloacetate. Reaction R00342 (mdh), as in step 10 of module M00009.

Threonine biosynthesis, aspartate => homoserine => threonine (module M00018, complete in this genome):
1. L-Aspartate <=> 4-Phospho-L-aspartate. Reaction R00480 (lysC), as in step 1 of module M00016.
2. 4-Phospho-L-aspartate <=> L-Aspartate 4-semialdehyde. Reaction R02291 (asd), as in step 2 of module M00016.
3. L-Aspartate 4-semialdehyde <=> L-Homoserine. L-Homoserine + NAD+ <=> L-Aspartate 4-semialdehyde + NADH + H+ (R01773, EC 1.1.1.3). Catalysed by homoserine dehydrogenase: hom (blr4362). Alternatively: L-Homoserine + NADP+ <=> L-Aspartate 4-semialdehyde + NADPH + H+ (R01775, EC 1.1.1.3). Catalysed by homoserine dehydrogenase: hom.
4. L-Homoserine <=> O-Phospho-L-homoserine. ATP + L-Homoserine <=> ADP + O-Phospho-L-homoserine (R01771, EC 2.7.1.39). Catalysed by homoserine kinase type II: thrB (blr1315).
5. O-Phospho-L-homoserine <=> L-Threonine. O-Phospho-L-homoserine + H2O <=> L-Threonine + Orthophosphate (R01466, EC 4.2.3.1). Catalysed by threonine synthase: bll4777, bll7236, thrC (blr1181).

Denitrification, nitrate => nitrogen (module M00529, complete in this genome):
1. Nitrate <=> Nitrite. Nitrite + Acceptor + H2O <=> Nitrate + Reduced acceptor (R00798, EC 1.7.99.-). Catalysed by assimilatory nitrate reductase catalytic subunit: nasA (blr2809); nitrate reductase (cytochrome): napA (blr7038); nitrate reductase (cytochrome), electron transfer subunit: napB (blr7039).
Alternative to step 1: Nitrate <=> Nitrite. 2 Ferrocytochrome + Nitrate <=> 2 Ferricytochrome + Nitrite + H2O (R03071, EC 1.9.6.1). Catalysed by nitrate reductase (cytochrome): napA.
2. Nitrite <=> Nitric oxide. Nitric oxide + H2O + Ferricytochrome c <=> Nitrite + Ferrocytochrome c + H+ (R00783, EC 1.7.2.1). Catalysed by nitrite reductase (NO-forming): nirK (blr7089). Alternatively: Nitric oxide + H2O + Oxidized azurin <=> Nitrite + Reduced azurin + H+ (R00785, EC 1.7.2.1). Catalysed by nitrite reductase (NO-forming): nirK.
3. Nitric oxide <=> Nitrous oxide. 2 Nitric oxide + 2 Ferrocytochrome c + 2 H+ <=> Nitrous oxide + 2 Ferricytochrome c + H2O (R00294, EC 1.7.2.5). Catalysed by nitric oxide reductase subunit C: norC (blr3214); nitric oxide reductase subunit B: norB (blr3215).
4. Nitrous oxide <=> Nitrogen. Nitrogen + 2 Ferricytochrome c + H2O <=> Nitrous oxide + 2 Ferrocytochrome c + 2 H+ (R02804, EC 1.7.2.4). Catalysed by nitrous-oxide reductase: nosZ (blr0315).

Trehalose biosynthesis, D-glucose-1P => trehalose (module M00565, complete in this genome):
1. D-Glucose 1-phosphate <=> ADP-glucose. ATP + D-Glucose 1-phosphate <=> Diphosphate + ADP-glucose (R00948, EC 2.7.7.27). Catalysed by glucose-1-phosphate adenylyltransferase: glgC (blr6458).
2. ADP-glucose <=> Amylose. ADP-glucose + Amylose <=> ADP + Amylose (R02421, EC 2.4.1.21). Catalysed by starch synthase: glgA (bll2778), glgA (blr6459).
3. Amylose <=> Starch (R02110, EC 2.4.1.18). Catalysed by 1,4-alpha-glucan branching enzyme: glgB (blr6768).
4. Starch <=> Maltodextrin. Starch + n H2O <=> (n+1) Maltodextrin (R11261, EC 3.2.1.68). Catalysed by isoamylase: glgX (blr6769).
5. Maltodextrin <=> 1-alpha-D-[(1->4)-alpha-D-Glucosyl](n-1)-alpha-D-glucopyranoside (R01824, EC 5.4.99.15). Catalysed by (1->4)-alpha-D-glucan 1-alpha-D-glucosylmutase: blr6771.
6. 1-alpha-D-[(1->4)-alpha-D-Glucosyl](n-1)-alpha-D-glucopyranoside <=> alpha,alpha-Trehalose. 1-alpha-D-[(1->4)-alpha-D-Glucosyl](n-1)-alpha-D-glucopyranoside + H2O <=> alpha,alpha-Trehalose + Maltodextrin (R11256, EC 3.2.1.141). Catalysed by maltooligosyltrehalose trehalohydrolase: blr6770.

Pyrimidine deoxyribonucleotide biosynthesis, UDP => dTTP (module M00938, complete in this genome):
1. UDP <=> dUDP. Reaction R02018 (bll0007, nrdE, nrdB), as in step 7 of module M00053.
2. dUDP <=> dUTP. Reaction R02331 (ndk), as in step 8 of module M00053.
3. dUTP <=> dUMP. dUTP + H2O <=> dUMP + Diphosphate (R02100, EC 3.6.1.23). Catalysed by dUTP diphosphatase: dut (bll0758).
4. dUMP <=> dTMP. dUMP + 5,10-Methylenetetrahydrofolate <=> Dihydrofolate + dTMP (R02101, EC 2.1.1.45). Catalysed by thymidylate synthase: thyA (bll6512).
5. dTMP <=> dTDP. ATP + dTMP <=> ADP + dTDP (R02094, EC 2.7.4.9). Catalysed by dTMP kinase: tmk (bll4518).
6. dTDP <=> dTTP. ATP + dTDP <=> ADP + dTTP (R02093, EC 2.7.4.6). Catalysed by nucleoside-diphosphate kinase: ndk.

Adenine ribonucleotide degradation, AMP => Urate (module M00958, complete in this genome):
1. AMP <=> IMP. Reaction R00181. No gene is listed for this step.
2. IMP <=> Inosine. IMP + H2O <=> Inosine + Orthophosphate (R01126, EC 3.1.3.5). Catalysed by 5'-nucleotidase: bll2654; 5'/3'-nucleotidase: surE (bll4746).
3. From the substrate of step 1: AMP <=> Adenosine. AMP + H2O <=> Adenosine + Orthophosphate (R00183, EC 3.1.3.5). Catalysed by 5'-nucleotidase: bll2654; 5'/3'-nucleotidase: surE.
4. Adenosine <=> Inosine. Adenosine + H2O <=> Inosine + Ammonia (R01560, EC 3.5.4.4). Catalysed by purine-nucleoside/S-methyl-5'-thioadenosine phosphorylase / adenosine deaminase: blr7446.
5. Inosine <=> Hypoxanthine. Inosine + Orthophosphate <=> Hypoxanthine + alpha-D-Ribose 1-phosphate (R01863, EC 2.4.2.1). Catalysed by purine-nucleoside/S-methyl-5'-thioadenosine phosphorylase / adenosine deaminase: blr7446.
6. Hypoxanthine <=> Xanthine. Hypoxanthine + NAD+ + H2O <=> Xanthine + NADH + H+ (R01768, EC 1.17.1.4). Catalysed by xanthine dehydrogenase YagR molybdenum-binding subunit: blr2219, blr5211; xanthine dehydrogenase YagS FAD-binding subunit: blr2218, blr5210; xanthine dehydrogenase YagT iron-sulfur-binding subunit: blr2217, blr5209.
7. Xanthine <=> Urate. Xanthine + NAD+ + H2O <=> Urate + NADH + H+ (R02103, EC 1.17.1.4). Catalysed by xanthine dehydrogenase YagR molybdenum-binding subunit: blr2219, blr5211; xanthine dehydrogenase YagS FAD-binding subunit: blr2218, blr5210; xanthine dehydrogenase YagT iron-sulfur-binding subunit: blr2217, blr5209.

Guanine ribonucleotide biosynthesis, IMP => GDP,GTP (module M00050, complete in this genome):
1. IMP <=> Xanthosine 5'-phosphate. IMP + NAD+ + H2O <=> Xanthosine 5'-phosphate + NADH + H+ (R01130, EC 1.1.1.205). Catalysed by IMP dehydrogenase: guaB (blr3972).
2. Xanthosine 5'-phosphate <=> GMP. ATP + Xanthosine 5'-phosphate + Ammonia <=> AMP + Diphosphate + GMP (R01230, EC 6.3.5.2). Catalysed by GMP synthase (glutamine-hydrolysing): guaA (bll0553), guaA (blr3989). Alternatively: ATP + Xanthosine 5'-phosphate + L-Glutamine + H2O <=> AMP + Diphosphate + GMP + L-Glutamate (R01231, EC 6.3.5.2). Catalysed by GMP synthase (glutamine-hydrolysing): guaA.
3. GMP <=> GDP. ATP + GMP <=> ADP + GDP (R00332, EC 2.7.4.8). Catalysed by guanylate kinase: gmk (blr4088).
4. GDP <=> GTP. ATP + GDP <=> ADP + GTP (R00330, EC 2.7.4.6). Catalysed by nucleoside-diphosphate kinase: ndk.

Pyrimidine ribonucleotide biosynthesis, UMP => UDP/UTP,CDP/CTP (module M00052, complete in this genome):
1. UMP <=> UDP. ATP + UMP <=> ADP + UDP (R00158, EC 2.7.4.22). Catalysed by uridylate kinase: pyrH (bll4859).
2. UDP <=> UTP. ATP + UDP <=> ADP + UTP (R00156, EC 2.7.4.6). Catalysed by nucleoside-diphosphate kinase: ndk.
3. UTP <=> CTP. ATP + UTP + Ammonia <=> ADP + Orthophosphate + CTP (R00571, EC 6.3.4.2). Catalysed by CTP synthase: pyrG (bll4805). Alternatively: ATP + UTP + L-Glutamine + H2O <=> ADP + Orthophosphate + CTP + L-Glutamate (R00573, EC 6.3.4.2). Catalysed by CTP synthase: pyrG.
4. CTP <=> CDP. ATP + CDP <=> ADP + CTP (R00570, EC 2.7.4.6). Catalysed by nucleoside-diphosphate kinase: ndk.

Pantothenate biosynthesis, valine/L-aspartate => pantothenate (module M00119, complete in this genome):
1. L-Valine <=> 3-Methyl-2-oxobutanoic acid. Reaction R01214 (ilvE, bll7459), as in step 5 of module M00019.
2. 3-Methyl-2-oxobutanoic acid <=> 2-Dehydropantoate. 5,10-Methylenetetrahydrofolate + 3-Methyl-2-oxobutanoic acid + H2O <=> Tetrahydrofolate + 2-Dehydropantoate (R01226, EC 2.1.2.11). Catalysed by 3-methyl-2-oxobutanoate hydroxymethyltransferase: blr1626, panB (blr2101), panB (blr4048).
3. 2-Dehydropantoate <=> (R)-Pantoate. (R)-Pantoate + NADP+ <=> 2-Dehydropantoate + NADPH + H+ (R02472, EC 1.1.1.169). Catalysed by 2-dehydropantoate 2-reductase: bll0134, bll3147, bll4604, bll6396, blr0117, blr0589.
4. New starting compound: L-Aspartate <=> beta-Alanine. L-Aspartate <=> beta-Alanine + CO2 (R00489, EC 4.1.1.11). Catalysed by aspartate 1-decarboxylase: panD (blr2096).
5. (R)-Pantoate + beta-Alanine <=> Pantothenate. ATP + (R)-Pantoate + beta-Alanine <=> AMP + Diphosphate + Pantothenate (R02473, EC 6.3.2.1). Catalysed by pantoate--beta-alanine ligase: panC (blr2102), panC (blr5162).

Coenzyme A biosynthesis, pantothenate => CoA (module M00120, complete in this genome):
1. Pantothenate <=> D-4'-Phosphopantothenate. ATP + Pantothenate <=> ADP + D-4'-Phosphopantothenate (R03018, EC 2.7.1.33). Catalysed by type I pantothenate kinase: panK (blr0656).
2. D-4'-Phosphopantothenate <=> (R)-4'-Phosphopantothenoyl-L-cysteine. CTP + D-4'-Phosphopantothenate + L-Cysteine <=> CMP + Diphosphate + (R)-4'-Phosphopantothenoyl-L-cysteine (R04231, EC 6.3.2.5). Catalysed by phosphopantothenoylcysteine decarboxylase / phosphopantothenate---cysteine ligase: dfp (bll0759).
3. (R)-4'-Phosphopantothenoyl-L-cysteine <=> Pantetheine 4'-phosphate. (R)-4'-Phosphopantothenoyl-L-cysteine <=> Pantetheine 4'-phosphate + CO2 (R03269, EC 4.1.1.36). Catalysed by phosphopantothenoylcysteine decarboxylase / phosphopantothenate---cysteine ligase: dfp.
4. Pantetheine 4'-phosphate <=> Dephospho-CoA. ATP + Pantetheine 4'-phosphate <=> Diphosphate + Dephospho-CoA (R03035, EC 2.7.7.3). Catalysed by pantetheine-phosphate adenylyltransferase: coaD (bll4693).
5. Dephospho-CoA <=> CoA. ATP + Dephospho-CoA <=> ADP + CoA (R00130, EC 2.7.1.24). Catalysed by dephospho-CoA kinase: coaE (blr0639).

Biotin biosynthesis, pimeloyl-ACP/CoA => biotin (module M00123, complete in this genome):
1. Pimeloyl-[acyl-carrier protein] <=> 8-Amino-7-oxononanoate. Pimeloyl-[acyl-carrier protein] + L-Alanine <=> 8-Amino-7-oxononanoate + Acyl-carrier protein + CO2 (R10124, EC 2.3.1.47). Catalysed by 8-amino-7-oxononanoate synthase: bioF (blr2097).
2. New starting compound: Pimeloyl-CoA <=> 8-Amino-7-oxononanoate. Pimeloyl-CoA + L-Alanine <=> 8-Amino-7-oxononanoate + CoA + CO2 (R03210, EC 2.3.1.47). Catalysed by 8-amino-7-oxononanoate synthase: bioF.
3. 8-Amino-7-oxononanoate <=> 7,8-Diaminononanoate. S-Adenosyl-L-methionine + 8-Amino-7-oxononanoate <=> S-Adenosyl-4-methylthio-2-oxobutanoate + 7,8-Diaminononanoate (R03231, EC 2.6.1.62). Catalysed by adenosylmethionine---8-amino-7-oxononanoate aminotransferase: bioA (blr2099).
4. 7,8-Diaminononanoate <=> Dethiobiotin. ATP + 7,8-Diaminononanoate + CO2 <=> ADP + Orthophosphate + Dethiobiotin (R03182, EC 6.3.3.3). Catalysed by dethiobiotin synthetase: bioD (blr2098).
5. Dethiobiotin <=> Biotin. Dethiobiotin + Sulfur donor + 2 S-Adenosyl-L-methionine + 2 e- + 2 H+ <=> Biotin + 2 L-Methionine + 2 5'-Deoxyadenosine (R01078, EC 2.8.1.6). Catalysed by biotin synthase: bioB (blr2095).

Galactonate degradation, De Ley-Doudoroff pathway, galactonate => glycerate-3P (module M00552, complete in this genome):
1. D-Galactonate <=> 2-Dehydro-3-deoxy-D-galactonate. D-Galactonate <=> 2-Dehydro-3-deoxy-D-galactonate + H2O (R03033, EC 4.2.1.6). Catalysed by galactonate dehydratase: blr5276.
2. 2-Dehydro-3-deoxy-D-galactonate <=> 2-Dehydro-3-deoxy-6-phospho-D-galactonate. ATP + 2-Dehydro-3-deoxy-D-galactonate <=> ADP + 2-Dehydro-3-deoxy-6-phospho-D-galactonate (R03387, EC 2.7.1.58). Catalysed by 2-dehydro-3-deoxygalactonokinase: dgoK (bll7288).
3. 2-Dehydro-3-deoxy-6-phospho-D-galactonate <=> D-Glyceraldehyde 3-phosphate. 2-Dehydro-3-deoxy-6-phospho-D-galactonate <=> Pyruvate + D-Glyceraldehyde 3-phosphate (R01064, EC 4.1.2.21). Catalysed by 2-dehydro-3-deoxyphosphogalactonate aldolase: dgoA (bll7287).
4. D-Glyceraldehyde 3-phosphate <=> 3-Phospho-D-glyceroyl phosphate. Reaction R01061 (gapA), as in step 3 of module M00165.
5. 3-Phospho-D-glyceroyl phosphate <=> 3-Phospho-D-glycerate. Reaction R01512 (pgk), as in step 2 of module M00165.

Molybdenum cofactor biosynthesis, GTP => molybdenum cofactor (module M00880, complete in this genome):
1. GTP <=> (8S)-3',8-Cyclo-7,8-dihydroguanosine 5'-triphosphate. GTP + S-Adenosyl-L-methionine + Reduced acceptor <=> (8S)-3',8-Cyclo-7,8-dihydroguanosine 5'-triphosphate + 5'-Deoxyadenosine + L-Methionine + Acceptor (R09394, EC 4.1.99.22). Catalysed by GTP 3',8-cyclase: moaA (bll3752).
2. (8S)-3',8-Cyclo-7,8-dihydroguanosine 5'-triphosphate <=> Precursor Z. (8S)-3',8-Cyclo-7,8-dihydroguanosine 5'-triphosphate + H2O <=> Precursor Z + Diphosphate (R11372, EC 4.6.1.17). Catalysed by cyclic pyranopterin monophosphate synthase: moaC (blr4811).
3. Precursor Z <=> Molybdopterin. Precursor Z + 2 Thiocarboxy-[sulfur-carrier protein] <=> Molybdopterin + 2 Sulfur-carrier protein (R09395, EC 2.8.1.12). Catalysed by molybdopterin synthase catalytic subunit: moaE (blr7473).
4. Molybdopterin <=> Adenylated molybdopterin. ATP + Molybdopterin <=> Diphosphate + Adenylated molybdopterin (R09726, EC 2.7.7.75). Catalysed by molybdopterin adenylyltransferase: moeB (blr2511).
5. Adenylated molybdopterin <=> Molybdoenzyme molybdenum cofactor. Adenylated molybdopterin + Molybdate <=> Molybdoenzyme molybdenum cofactor + AMP + H2O (R09735, EC 2.10.1.1). Catalysed by molybdopterin molybdotransferase: blr2308, moeA (blr2312), moeA (blr4825).

Adenine ribonucleotide biosynthesis, IMP => ADP,ATP (module M00049, complete in this genome):
1. IMP <=> N6-(1,2-Dicarboxyethyl)-AMP. GTP + IMP + L-Aspartate <=> GDP + Orthophosphate + N6-(1,2-Dicarboxyethyl)-AMP (R01135, EC 6.3.4.4). Catalysed by adenylosuccinate synthase: purA (bll7052).
2. N6-(1,2-Dicarboxyethyl)-AMP <=> AMP. N6-(1,2-Dicarboxyethyl)-AMP <=> Fumarate + AMP (R01083, EC 4.3.2.2). Catalysed by adenylosuccinate lyase: purB.
3. AMP <=> ADP. ATP + AMP <=> 2 ADP (R00127, EC 2.7.4.3). Catalysed by adenylate kinase: bll5379.
4. ADP <=> ATP. ATP + NDP <=> ADP + Nucleoside triphosphate (R00331, EC 2.7.4.6). Catalysed by nucleoside-diphosphate kinase: ndk.

Assimilatory sulfate reduction, sulfate => H2S (module M00176, complete in this genome):
1. Sulfate <=> Adenylyl sulfate. ATP + Sulfate <=> Diphosphate + Adenylyl sulfate (R00529, EC 2.7.7.4). Catalysed by bifunctional enzyme CysN/CysC: nodQ (bll1475); sulfate adenylyltransferase subunit 2: cysD (bll1476).
2. Adenylyl sulfate <=> 3'-Phosphoadenylyl sulfate. ATP + Adenylyl sulfate <=> ADP + 3'-Phosphoadenylyl sulfate (R00509, EC 2.7.1.25). Catalysed by bifunctional enzyme CysN/CysC: nodQ.
3. 3'-Phosphoadenylyl sulfate <=> Sulfite. Thioredoxin + 3'-Phosphoadenylyl sulfate <=> Thioredoxin disulfide + Sulfite + Adenosine 3',5'-bisphosphate (R02021, EC 1.8.4.8). Catalysed by phosphoadenosine phosphosulfate reductase: cysH (blr1481).
4. Sulfite <=> Hydrogen sulfide. Hydrogen sulfide + 3 NADP+ + 3 H2O <=> Sulfite + 3 NADPH + 3 H+ (R00858, EC 1.8.1.2). Catalysed by sulfite reductase (NADPH) flavoprotein alpha-component: bll4570; sulfite reductase (NADPH) hemoprotein beta-component: blr1479.

Glycine cleavage system (module M00621, complete in this genome):
1. Glycine + Lipoylprotein <=> [Protein]-S8-aminomethyldihydrolipoyllysine + CO2 (R03425, EC 1.4.4.2). Catalysed by glycine cleavage system P protein (glycine dehydrogenase): gcvP (blr5753).
2. [Protein]-S8-aminomethyldihydrolipoyllysine + Tetrahydrofolate <=> Dihydrolipoylprotein + 5,10-Methylenetetrahydrofolate + Ammonia (R04125, EC 2.1.2.10). Catalysed by glycine cleavage system T protein (aminomethyltransferase): gcvT (blr5751).
3. Dihydrolipoylprotein <=> Lipoylprotein. Dihydrolipoylprotein + NAD+ <=> Lipoylprotein + NADH + H+ (R03815, EC 1.8.1.4). Catalysed by dihydrolipoyl dehydrogenase: lpdA, bll4778, lpd.
4. From the substrate of step 2: Glycine + Tetrahydrofolate <=> Ammonia + 5,10-Methylenetetrahydrofolate. Glycine + Tetrahydrofolate + NAD+ <=> 5,10-Methylenetetrahydrofolate + Ammonia + CO2 + NADH + H+ (R01221, EC 1.4.1.27). Catalysed by glycine cleavage system P protein (glycine dehydrogenase): gcvP; dihydrolipoyl dehydrogenase: lpdA, bll4778, lpd; glycine cleavage system T protein (aminomethyltransferase): gcvT; glycine cleavage system H protein: gcvH (blr5752).

Assimilatory nitrate reduction, nitrate => ammonia (module M00531, complete in this genome):
1. Nitrate <=> Nitrite. Reaction R00798 (nasA, napA, napB), as in step 1 of module M00529.
2. Nitrite <=> Ammonia. Ammonia + 2 H2O + 6 Oxidized ferredoxin <=> Nitrite + 6 Reduced ferredoxin + 6 H+ (R00790, EC 1.7.7.1). Catalysed by ferredoxin-nitrite reductase: bll4571. Alternatively: Ammonia + 3 NAD+ + 2 H2O <=> Nitrite + 3 NADH + 3 H+ (R00787, EC 1.7.1.4). Catalysed by nitrite reductase [NAD(P)H] large subunit: blr2808. Alternatively: Ammonia + 3 NADP+ + 2 H2O <=> Nitrite + 3 NADPH + 3 H+ (R00789, EC 1.7.1.4). Catalysed by nitrite reductase [NAD(P)H] large subunit: blr2808.

Leucine biosynthesis, 2-oxoisovalerate => 2-oxoisocaproate (module M00432, complete in this genome):
1. 3-Methyl-2-oxobutanoic acid + Acetyl-CoA <=> alpha-Isopropylmalate. alpha-Isopropylmalate + CoA <=> Acetyl-CoA + 3-Methyl-2-oxobutanoic acid + H2O (R01213, EC 2.3.3.13). Catalysed by 2-isopropylmalate synthase: leuA (bll6435), blr3792.
2. alpha-Isopropylmalate => (2R,3S)-3-Isopropylmalate. alpha-Isopropylmalate <=> 2-Isopropylmaleate + H2O (R03968, EC 4.2.1.33). Catalysed by 3-isopropylmalate/(R)-2-methylmalate dehydratase large subunit: leuC (bll0416), leuC (blr0488); 3-isopropylmalate/(R)-2-methylmalate dehydratase small subunit: leuD (bll0415), leuD (blr0495). Then: (2R,3S)-3-Isopropylmalate <=> 2-Isopropylmaleate + H2O (R04001, EC 4.2.1.33). Catalysed by 3-isopropylmalate/(R)-2-methylmalate dehydratase large subunit: leuC; 3-isopropylmalate/(R)-2-methylmalate dehydratase small subunit: leuD.
3. (2R,3S)-3-Isopropylmalate <=> 4-Methyl-2-oxopentanoate. (2R,3S)-3-Isopropylmalate + NAD+ <=> (2S)-2-Isopropyl-3-oxosuccinate + NADH + H+ (R04426, EC 1.1.1.85). Catalysed by 3-isopropylmalate dehydrogenase: leuB (bll0414), leuB (bll0504), leuB (bll6321), blr2741, blr2781. Then: 4-Methyl-2-oxopentanoate + CO2 <=> (2S)-2-Isopropyl-3-oxosuccinate (R01652). Non-enzymatic.

Fatty acid biosynthesis, initiation (module M00082, complete in this genome):
1. Acetyl-CoA <=> Malonyl-CoA. ATP + Acetyl-CoA + HCO3- <=> ADP + Orthophosphate + Malonyl-CoA (R00742, EC 6.4.1.2). Catalysed by acetyl-CoA carboxylase, biotin carboxylase subunit: unnamed protein product (bll3638), accC (bll4290); acetyl-CoA carboxylase carboxyl transferase subunit alpha: accA (blr0191); acetyl-CoA carboxylase carboxyl transferase subunit beta: accD (blr0747); acetyl-CoA carboxylase biotin carboxyl carrier protein: bll3639, accB (bll4291).
2. Malonyl-CoA <=> Malonyl-[acyl-carrier protein]. Malonyl-CoA + Acyl-carrier protein <=> CoA + Malonyl-[acyl-carrier protein] (R01626, EC 2.3.1.39). Catalysed by [acyl-carrier-protein] S-malonyltransferase: bll0263, mdcH (bll1271), fabD (blr4082).
3. From the substrate of step 1: Acetyl-CoA <=> Acetyl-[acyl-carrier protein]. Reaction R01624. No gene is listed for this step.
4. Acetyl-[acyl-carrier protein] + Malonyl-[acyl-carrier protein] <=> Acetoacetyl-[acp]. Reaction R04355 (fabB, fabF, bll3808), as in step 1 of module M00083.
Alternative to steps 3-4: Acetyl-CoA + Malonyl-[acyl-carrier protein] <=> Acetoacetyl-[acp]. Acetyl-CoA + Malonyl-[acyl-carrier protein] <=> Acetoacetyl-[acp] + CoA + CO2 (R10707, EC 2.3.1.180). Catalysed by 3-oxoacyl-[acyl-carrier-protein] synthase III: fabH (bll5020).

Lipoic acid biosynthesis, plants and bacteria, octanoyl-ACP => dihydrolipoyl-E2/H (module M00881, complete in this genome):
1. Octanoyl-[acp] <=> [Lipoyl-carrier protein E2]-N6-octanoyl-L-lysine. Octanoyl-[acp] + Lipoyl-carrier protein E2 <=> [Lipoyl-carrier protein E2]-N6-octanoyl-L-lysine + Acyl-carrier protein (R12427, EC 2.3.1.181). Catalysed by lipoyl(octanoyl) transferase: lipB (blr5257).
2. [Lipoyl-carrier protein E2]-N6-octanoyl-L-lysine <=> Enzyme N6-(dihydrolipoyl)lysine. [Lipoyl-carrier protein E2]-N6-octanoyl-L-lysine + [Fe-S] cluster scaffold protein carrying a [4Fe-4S]2+ cluster + 2 S-Adenosyl-L-methionine + 2 Reduced [2Fe-2S] ferredoxin + 8 H+ <=> Enzyme N6-(dihydrolipoyl)lysine + [Fe-S] cluster scaffold protein + 2 Hydrogen sulfide + 4 Fe2+ + 2 L-Methionine + 2 5'-Deoxyadenosine + 2 Oxidized [2Fe-2S] ferredoxin (R12423, EC 2.8.1.8). Catalysed by lipoyl synthase: lipA (bll3717), lipA (blr4477).
3. From the substrate of step 1: Octanoyl-[acp] <=> [Glycine cleavage system H]-N6-octanoyl-L-lysine. Octanoyl-[acp] + Glycine cleavage system H <=> [Glycine cleavage system H]-N6-octanoyl-L-lysine + Acyl-carrier protein (R12428, EC 2.3.1.181). Catalysed by lipoyl(octanoyl) transferase: lipB.
4. [Glycine cleavage system H]-N6-octanoyl-L-lysine <=> Dihydrolipoylprotein. [Glycine cleavage system H]-N6-octanoyl-L-lysine + [Fe-S] cluster scaffold protein carrying a [4Fe-4S]2+ cluster + 2 S-Adenosyl-L-methionine + 2 Reduced [2Fe-2S] ferredoxin + 8 H+ <=> Dihydrolipoylprotein + [Fe-S] cluster scaffold protein + 2 Hydrogen sulfide + 4 Fe2+ + 2 L-Methionine + 2 5'-Deoxyadenosine + 2 Oxidized [2Fe-2S] ferredoxin (R12424, EC 2.8.1.8). Catalysed by lipoyl synthase: lipA.

Guanine ribonucleotide degradation, GMP => Urate (module M00959, complete in this genome):
1. GMP <=> Guanosine. GMP + H2O <=> Guanosine + Orthophosphate (R01227, EC 3.1.3.5). Catalysed by 5'-nucleotidase: bll2654; 5'/3'-nucleotidase: surE.
2. Guanosine <=> Guanine. Guanosine + Orthophosphate <=> Guanine + alpha-D-Ribose 1-phosphate (R02147, EC 2.4.2.1). Catalysed by purine-nucleoside/S-methyl-5'-thioadenosine phosphorylase / adenosine deaminase: blr7446.
3. Guanine <=> Xanthine. Guanine + H2O <=> Xanthine + Ammonia (R01676, EC 3.5.4.3). Catalysed by guanine deaminase: blr3880.
4. Xanthine <=> Urate. Reaction R02103 (blr2219, blr5211, blr2218, blr5210, blr2217, blr5209), as in step 7 of module M00958.

Serine biosynthesis, glycerate-3P => serine (module M00020, complete in this genome):
1. 3-Phospho-D-glycerate <=> 3-Phosphonooxypyruvate. 3-Phospho-D-glycerate + NAD+ <=> 3-Phosphonooxypyruvate + NADH + H+ (R01513, EC 1.1.1.95). Catalysed by D-3-phosphoglycerate dehydrogenase / 2-oxoglutarate reductase: bll2918, bll6549, bll6814, serA (bll7401), bll7965, blr3173, blr4558, blr7063.
2. 3-Phosphonooxypyruvate <=> O-Phospho-L-serine. O-Phospho-L-serine + 2-Oxoglutarate <=> 3-Phosphonooxypyruvate + L-Glutamate (R04173, EC 2.6.1.52). Catalysed by phosphoserine aminotransferase: serC (bll7402).
3. O-Phospho-L-serine <=> L-Serine. O-Phospho-L-serine + H2O <=> L-Serine + Orthophosphate (R00582, EC 3.1.3.3). Catalysed by phosphoserine phosphatase: serB (blr6505).

Proline biosynthesis, glutamate => proline (module M00015, complete in this genome):
1. L-Glutamate <=> L-Glutamyl 5-phosphate. ATP + L-Glutamate <=> ADP + L-Glutamyl 5-phosphate (R00239, EC 2.7.2.11). Catalysed by glutamate 5-kinase: proB (blr0428).
2. L-Glutamyl 5-phosphate <=> L-Glutamate 5-semialdehyde. L-Glutamate 5-semialdehyde + Orthophosphate + NADP+ <=> L-Glutamyl 5-phosphate + NADPH + H+ (R03313, EC 1.2.1.41). Catalysed by glutamate-5-semialdehyde dehydrogenase: proA (blr0429).
3. L-Glutamate 5-semialdehyde <=> (S)-1-Pyrroline-5-carboxylate. L-Glutamate 5-semialdehyde <=> (S)-1-Pyrroline-5-carboxylate + H2O (R03314). Non-enzymatic.
4. (S)-1-Pyrroline-5-carboxylate <=> L-Proline. L-Proline + NADP+ <=> (S)-1-Pyrroline-5-carboxylate + NADPH + H+ (R01251, EC 1.5.1.2). Catalysed by pyrroline-5-carboxylate reductase: proC (blr7454).

Propanoyl-CoA metabolism, propanoyl-CoA => succinyl-CoA (module M00741, complete in this genome):
1. Propanoyl-CoA <=> (S)-Methylmalonyl-CoA. ATP + Propanoyl-CoA + HCO3- <=> ADP + Orthophosphate + (S)-Methylmalonyl-CoA (R01859, EC 6.4.1.3). Catalysed by propionyl-CoA carboxylase alpha subunit: pccA (bll5267); propionyl-CoA carboxylase beta subunit: bll5356.
2. (S)-Methylmalonyl-CoA <=> (R)-Methylmalonyl-CoA. (R)-Methylmalonyl-CoA <=> (S)-Methylmalonyl-CoA (R02765, EC 5.1.99.1). Catalysed by methylmalonyl-CoA/ethylmalonyl-CoA epimerase: bll4901.
